Peptidoglycan biosynthesis in Escherichia coli 'BL21-Gold(DE3)pLysS AG'
Subsystem of Path2Models BMID000000141637, a genome-scale metabolic model of Escherichia coli 'BL21-Gold(DE3)pLysS AG'. It holds 14 reactions and 12 genes.
The model assigns no subsystems; reactions are grouped by the KEGG pathway of their KEGG reaction, so a group may be only a fragment of its pathway. Arrows are two-way because the pipeline did not curate directions.

1. UDP-N-acetylmuramoyl-L-alanyl-D-glutamyl-meso-2,6-diaminoheptanedioate:D-alanyl-D-alanine ligase(ADP-forming) (MNXR5251_i), EC 6.3.2.10, 6.3.2.15
   H(+) + UDP-N-acetylmuramoyl-L-alanyl-D-glutamyl-6-carboxy-L-lysyl-D-alanyl-D-alanine + ADP + phosphate <=> UDP-N-acetylmuramoyl-L-alanyl-D-gamma-glutamyl-meso-2,6-diaminoheptanedioate(4-) + ATP + D-alanyl-D-alanine  (intracellular)
   Genes: ECBD_3531

2. D-alanine:D-alanine ligase (ADP-forming) (MNXR614_i), EC 6.3.2.4
   H(+) + D-alanyl-D-alanine + ADP + phosphate <=> 2 D-alanine zwitterion + ATP  (intracellular)
   Genes: ECBD_3283 or ECBD_3525

3. UDP-N-acetylmuramoyl-L-alanyl-D-glutamyl-L-lysine:alanyl-D-alanine ligase (ADP-forming) (MNXR56012_i), EC 6.3.2.10
   H(+) + ADP + UDP-N-acetyl-alpha-D-muramoyl-L-alanyl-gamma-D-glutamyl-L-lysyl-D-alanyl-D-alanine + phosphate <=> ATP + D-alanyl-D-alanine + UDP-N-acetylmuramoyl-L-alanyl-D-gamma-glutamyl-L-lysine(3-)  (intracellular)
   Genes: ECBD_3531

4. UDP-N-acetylmuramoyl-L-alanyl-D-glutamate:(L)-meso-2,6-diaminoheptanedioate gamma-ligase (ADP-forming) (MNXR5186_i), EC 6.3.2.13
   H(+) + UDP-N-acetylmuramoyl-L-alanyl-D-gamma-glutamyl-meso-2,6-diaminoheptanedioate(4-) + ADP + phosphate <=> ATP + meso-2,6-diaminopimelic acid dizwitterion + UDP-N-acetylmuramoyl-L-alanyl-D-glutamate(4-)  (intracellular)
   Genes: ECBD_3532

5. UDP-N-acetylmuramoyl-L-alanine:D-glutamate ligase(ADP-forming) (MNXR5205_i), EC 6.3.2.9
   H(+) + ADP + phosphate + UDP-N-acetylmuramoyl-L-alanyl-D-glutamate(4-) <=> UDP-N-acetylmuramoyl-L-alaninate(3-) + ATP + D-glutamate  (intracellular)
   Genes: ECBD_3529

6. UDP-N-acetylmuramate:L-alanine ligase (ADP-forming) (MNXR55986_i), EC 6.3.2.8
   H(+) + UDP-N-acetylmuramoyl-L-alaninate(3-) + ADP + phosphate <=> ATP + L-alanine zwitterion + UDP-N-acetyl-alpha-D-muramate  (intracellular)
   Genes: ECBD_3526

7. UDP-N-acetylmuramate:NADP+ oxidoreductase (MNXR56251_i), EC 1.1.1.158
   H(+) + NADH(2-) + UDP-N-acetyl-3-O-(1-carboxylatovinyl)-alpha-D-glucosamine <=> UDP-N-acetyl-alpha-D-muramate + NAD(+)  (intracellular)
   Genes: ECBD_4056

8. UDP-N-acetylmuramate:NADP+ oxidoreductase (MNXR55988_i), EC 1.1.1.158
   H(+) + UDP-N-acetyl-3-O-(1-carboxylatovinyl)-alpha-D-glucosamine + NADPH <=> NADP(+) + UDP-N-acetyl-alpha-D-muramate  (intracellular)
   Genes: ECBD_4056

9. undecaprenyl-diphosphate phosphohydrolase (MNXR56541_i), EC 3.6.1.27
   H2O + Undecaprenyl diphosphate <=> H(+) + ditrans,octacis-undecaprenyl phosphate + phosphate  (intracellular)
   Genes: ECBD_0684 or ECBD_2782

10. UDPMurAc(oyl-L-Ala-D-gamma-Glu-L-Lys-D-Ala-D-Ala):undecaprenyl-phosphate phospho-N-acetylmuramoyl-pentapeptide-transferase (MNXR59903_i), EC 2.7.8.13
   undecaprenyldiphosphonato-N-acetylmuramoyl-L-alanyl-D-gamma-glutamyl-L-lysyl-D-alanyl-D-alanine + UMP(2-) <=> UDP-N-acetyl-alpha-D-muramoyl-L-alanyl-gamma-D-glutamyl-L-lysyl-D-alanyl-D-alanine + ditrans,octacis-undecaprenyl phosphate  (intracellular)
   Genes: ECBD_3530

11. UDP-N-acetylmuramoyl-L-alanyl-gamma-D-glutamyl-meso-2,6-diaminopimeloyl-D-alanyl-D-alanine:undecaprenyl-phosphate phospho-N-acetylmuramoyl-pentapeptide-transferase (MNXR36199_i), EC 2.7.8.13
   UDP-N-acetylmuramoyl-L-alanyl-D-glutamyl-6-carboxy-L-lysyl-D-alanyl-D-alanine + ditrans,octacis-undecaprenyl phosphate <=> N-acetylmuramoyl-L-alanyl-D-glutamyl-meso-2,6-diaminopimelyl-D-alanyl-D-alanine-diphosphoundecaprenol + UMP(2-)  (intracellular)
   Genes: ECBD_3530

12. UDP-N-acetyl-D-glucosamine:undecaprenyl-diphospho-N-acetylmuramoyl-L-alanyl-gamma-D-glutamyl-meso-2,6-diaminopimeloyl-D-alanyl-D-alanine 4-beta-N-acetylglucosaminlytransferase (MNXR55985_i), EC 2.4.1.227
   H(+) + N-acetylmuramoyl-L-alanyl-D-glutamyl-meso-2,6-diaminopimelyl-D-alanyl-D-alanine-diphosphoundecaprenyl-N-acetylglucosamine + UDP <=> N-acetylmuramoyl-L-alanyl-D-glutamyl-meso-2,6-diaminopimelyl-D-alanyl-D-alanine-diphosphoundecaprenol + UDP-N-acetyl-alpha-D-glucosamine(2-)  (intracellular)
   Genes: ECBD_3527

13. Phosphoenolpyruvate:UDP-N-acetyl-D-glucosamine 1-carboxyvinyl-transferase (MNXR55980_i), EC 2.5.1.7
   UDP-N-acetyl-alpha-D-glucosamine(2-) + phosphoenolpyruvate <=> UDP-N-acetyl-3-O-(1-carboxylatovinyl)-alpha-D-glucosamine + phosphate  (intracellular)
   Genes: ECBD_0553

14. UDP-N-acetyl-D-glucosamine:N-acetyl-alpha-D-muramyl(oyl-L-Ala-gamma-D-Glu-L-Lys-D-Ala-D-Ala)-diphosphoundecaprenol 4-beta-N-acetylglucosaminlytransferase (MNXR55984_i), EC 2.4.1.227
   H(+) + undecaprenyldiphosphonato-N-acetyl-(N-acetylglucosaminyl)muramoyl-L-alanyl-gamma-D-glutamyl-L-lysyl-D-alanyl-D-alanine + UDP <=> undecaprenyldiphosphonato-N-acetylmuramoyl-L-alanyl-D-gamma-glutamyl-L-lysyl-D-alanyl-D-alanine + UDP-N-acetyl-alpha-D-glucosamine(2-)  (intracellular)
   Genes: ECBD_3527